AGORA2 Staphylococcus aureus M0539: Tyrosine metabolism
Organism: Staphylococcus aureus M0539
3 reactions and 4 genes.

reaction | equation | compartment | EC | gene rule | PMID
PPND: prephenate dehydrogenase | NAD+ + Prephenate → 3-(4-hydroxyphenyl)pyruvate + CO2 + NADH | cytosol | 1.3.1.12 | 1158685.3.2106_15.peg | -
TYRTA: Tyrosine Transaminase | 2-Oxoglutarate + L-tyrosine ⇌ 3-(4-hydroxyphenyl)pyruvate + L-glutamate | cytosol | 2.6.1.1, 2.6.1.5, 2.6.1.57, 2.6.1.9 | 1158685.3.1475_17.peg or 1158685.3.31_21.peg | -
PPND2: PrephenateNADP+ oxidoreductase(decarboxylating) | NADP+ + Prephenate → 3-(4-hydroxyphenyl)pyruvate + CO2 + NADPH | cytosol | 1.3.1.13 | U1S_RS10355 | -

Genes: 1158685.3.2106_15.peg, U1S_RS10355, 1158685.3.1475_17.peg, 1158685.3.31_21.peg